iJM658 (Fxe/biomodels): Arginine and proline metabolism
Organism: an organism or community that the file does not name
28 reactions and 27 genes.

1. Urea:carbon-dioxide ligase (ADP-forming)
   HCO3 + ATP + Urea ⇌ PI + H + ADP + UREACAR  (cytosol)
   Genes: CgS9114_13471

2. allophanate hydrolase
   H2O + 3 H + UREACAR → 2 CO2 + 2 NH3  (cytosol)
   Genes: CgS9114_12085

3. delta 1-pyrroline-5-carboxylate dehydrogenase
   NAD + 2 H2O + PHC → H + NADH + E4HGLU  (cytosol)
   Genes: CgS9114_15308

4. aldehyde dehydrogenase (NAD+)
   ABAL + NAD + H2O ⇌ GABA + 2 H + NADH  (cytosol)
   Genes: (((((CgS9114_04440 or CgS9114_00910) or CgS9114_00325) or CgS9114_12207) or CgS9114_08556) or CgS9114_10912) or CgS9114_08361

5. aldehyde dehydrogenase (NAD+)
   ABAL + H2O + NADP ⇌ GABA + 2 H + NADPH  (cytosol)
   Genes: (((((CgS9114_04440 or CgS9114_00910) or CgS9114_00325) or CgS9114_12207) or CgS9114_08556) or CgS9114_10912) or CgS9114_08361 Closed in the default model.

6. pyrroline-5-carboxylate reductase (proC)
   PHC + 2 H + NADH → HPRO + NAD  (cytosol)
   Genes: CgS9114_05247

7. spontaneous
   H2O + PHC + H ⇌ 4HGLUSA  (cytosol)

8. delta 1-pyrroline-5-carboxylate dehydrogenase
   NAD + 4HGLUSA + H2O → 2 H + NADH + E4HGLU  (cytosol)
   Genes: CgS9114_15308

9. 2-dehydro-3-deoxyphosphogluconate aldolase / 4-hydroxy-2-oxoglutarate aldolase (eda)
   HYDROXYAKG → GLX + PYR  (cytosol)
   Genes: CgS9114_10742

10. aminopeptidase
   H2O + GLYPRO → PRO + GLY  (cytosol)
   Genes: (((CgS9114_06405 or CgS9114_08601) or CgS9114_11577) or CgS9114_02053) or CgS9114_08196

11. proline dehydrogenase
   FAD + PRO → P5C + H + FADH2  (cytosol)

12. spontaneous
   GLUGSAL ⇌ P5C + H2O + H  (cytosol)

13. 1-pyrroline-5-carboxylate dehydrogenase (putA)
   P5C + NAD + 2 H2O → GLU + H + NADH  (cytosol)
   Genes: CgS9114_15308

14. amino-acid N-acetyltransferase (argJ)
   GLU + ACCOA → COA + H + NAGLU  (cytosol)
   Genes: CgS9114_14477

15. acetylglutamate kinase (argB)
   ATP + NAGLU → NAGLUP + ADP  (cytosol)
   Genes: CgS9114_14472

16. N-acetyl-gamma-glutamyl-phosphate reductase (argC)
   NAGLUP + H + NADPH → NAGLUS + PI + NADP  (cytosol)
   Genes: CgS9114_14482

17. acetylornithine aminotransferase (argD)
   GLU + NAGLUS ⇌ NAORN + AKG  (cytosol)
   Genes: CgS9114_14467

18. glutamate N-acetyltransferase (argJ)
   GLU + NAORN ⇌ ORN + NAGLU  (cytosol)
   Genes: CgS9114_14477

19. L-Ornithine ammonia-lyase(cyclizing)
   ORN → PRO + NH3  (cytosol)
   Genes: CgS9114_06595

20. ornithine carbamoyltransferase (argF, argI)
   ORN + CAP ⇌ PI + CITR + H  (cytosol)
   Genes: CgS9114_14462

21. argininosuccinate synthase (argG）
   ASP + CITR + ATP → ARGSUCC + AMP + PPi + H  (cytosol)
   Genes: CgS9114_14452

22. argininosuccinate lyase (argH)
   ARGSUCC ⇌ FUM + ARG  (cytosol)
   Genes: CgS9114_14447

23. 1-pyrroline-5-carboxylate dehydrogenase (putA)
   GLUGSAL + NAD + H2O ⇌ GLU + 2 H + NADH  (cytosol)
   Genes: CgS9114_15308

24. glutamate 5-kinase (ProB)
   GLU + ATP → GLU5P + ADP  (cytosol)
   Genes: CgS9114_09011

25. glutamate-5-semialdehyde dehydrogenase (proA)
   GLU5P + H + NADPH → GLUGSAL + PI + NADP  (cytosol)
   Genes: CgS9114_09021

26. delta 1-pyrroline-5-carboxylate dehydrogenase
   P5C + 2 H2O + NADP ⇌ GLU + H + NADPH  (cytosol)
   Genes: CgS9114_15308 Closed in the default model.

27. pyrroline-5-carboxylate reductase (proC)
   P5C + 2 H + NADPH → PRO + NADP  (cytosol)
   Genes: CgS9114_05247

28. pyrroline-6-carboxylate reductase (proC)
   P5C + 2 H + NADH → NAD + PRO  (cytosol)
   Genes: CgS9114_05247

Genes: CgS9114_14477, CgS9114_14472, CgS9114_14482, CgS9114_06595, CgS9114_14467, CgS9114_14462, CgS9114_14452, CgS9114_14447, CgS9114_13471, CgS9114_12085, CgS9114_15308, CgS9114_09011, CgS9114_09021, CgS9114_05247, CgS9114_04440, CgS9114_00910, CgS9114_00325, CgS9114_12207, CgS9114_08556, CgS9114_10912, CgS9114_08361, CgS9114_10742, CgS9114_06405, CgS9114_08601, CgS9114_11577, CgS9114_02053, CgS9114_08196